One subsystem of model (SysBioChalmers/EnzymeConstrained_humanModels), a genome-scale metabolic model of Homo sapiens: 32 reactions and 15 genes.

- H+ + malonyl-CoA + oleoyl-CoA → 3-oxo-11-cis-eicosenoyl-CoA + CO2 + CoA in the cytosol. HMR_2305 (EC 2.3.1.199), encoded by ELOVL5 or ELOVL1 or ELOVL4 or ELOVL3 or ELOVL7 or ELOVL6 or ELOVL2. PMID 10970790.
- 3-oxo-11-cis-eicosenoyl-CoA + H+ + NADPH → 3(S)-hydroxy-11-cis-eicosenoyl-CoA + NADP+ in the cytosol. HMR_2307 (EC 1.1.1.330), encoded by HSD17B12. PMID 10970790.
- 3(S)-hydroxy-11-cis-eicosenoyl-CoA → H2O + trans,cis-2,11-eicosadienoyl-CoA in the cytosol. HMR_2309 (EC 4.2.1.134), encoded by HACD3 or HIGD2A or HACD1 or HACD4 or HACD2. PMID 10970790.
- H+ + NADPH + trans,cis-2,11-eicosadienoyl-CoA → (11Z)-eicosenoyl-CoA + NADP+ in the cytosol. HMR_2311 (EC 1.3.1.93), encoded by TECR or TECRL. PMID 10970790.
- (11Z)-eicosenoyl-CoA + H+ + malonyl-CoA → 3-oxo-13cis-docosenoyl-CoA + CO2 + CoA in the cytosol. HMR_2315 (EC 2.3.1.199), encoded by ELOVL5 or ELOVL1 or ELOVL4 or ELOVL3 or ELOVL7 or ELOVL6 or ELOVL2. PMID 10970790.
- 3-oxo-13cis-docosenoyl-CoA + H+ + NADPH → 3(S)-hydroxy-13-cis-docosenoyl-CoA + NADP+ in the cytosol. HMR_2317 (EC 1.1.1.330), encoded by HSD17B12. PMID 10970790.
- 3(S)-hydroxy-13-cis-docosenoyl-CoA → H2O + trans,cis-2,13-docosadienoyl-CoA in the cytosol. HMR_2319 (EC 4.2.1.134), encoded by HACD3 or HIGD2A or HACD1 or HACD4 or HACD2. PMID 10970790.
- H+ + NADPH + trans,cis-2,13-docosadienoyl-CoA → (13Z)-docosenoyl-CoA + NADP+ in the cytosol. HMR_2321 (EC 1.3.1.93), encoded by TECR or TECRL. PMID 10970790.
- (13Z)-docosenoyl-CoA + H+ + malonyl-CoA → 3-oxo-cis-15-tetracosaenoyl-CoA + CO2 + CoA in the cytosol. HMR_2324 (EC 2.3.1.199), encoded by ELOVL5 or ELOVL1 or ELOVL4 or ELOVL3 or ELOVL7 or ELOVL6 or ELOVL2. PMID 10970790.
- 3-oxo-cis-15-tetracosaenoyl-CoA + H+ + NADPH → 3(S)-hydroxy-cis-15-tetracosaenoyl-CoA + NADP+ in the cytosol. HMR_2326 (EC 1.1.1.330), encoded by HSD17B12. PMID 10970790.
- 3(S)-hydroxy-cis-15-tetracosaenoyl-CoA → H2O + trans,cis-2,15-tetracosadienoyl-CoA in the cytosol. HMR_2328 (EC 4.2.1.134), encoded by HACD3 or HIGD2A or HACD1 or HACD4 or HACD2. PMID 10970790.
- H+ + NADPH + trans,cis-2,15-tetracosadienoyl-CoA → (15Z)-tetracosenoyl-CoA + NADP+ in the cytosol. HMR_2330 (EC 1.3.1.93), encoded by TECR or TECRL. PMID 10970790.
- (15Z)-tetracosenoyl-CoA + H+ + malonyl-CoA → 3-oxo-hexacosenoyl-CoA + CO2 + CoA in the cytosol. Very-Long-Chain 3-Oxoacyl Coenzyme A Synthase (EC 2.3.1.199), encoded by ELOVL5 or ELOVL1 or ELOVL4 or ELOVL3 or ELOVL7 or ELOVL6 or ELOVL2. PMID 10970790.
- 3-oxo-hexacosenoyl-CoA + H+ + NADPH → 3(S)-hydroxy-hexacosenoyl-CoA + NADP+ in the cytosol. Very-Long-Chain 3-Oxoacyl Coenzyme A Reductase (EC 1.1.1.330), encoded by HSD17B12. PMID 10970790.
- 3(S)-hydroxy-hexacosenoyl-CoA → H2O + trans,cis-2,17-hexacosadienoyl-CoA in the cytosol. Very-Long-Chain (3R)-3-Hydroxyacyl Coenzyme A Dehydratase (EC 4.2.1.134), encoded by HACD3 or HIGD2A or HACD1 or HACD4 or HACD2. PMID 10970790.
- H+ + NADPH + trans,cis-2,17-hexacosadienoyl-CoA → hexacosenoyl-CoA + NADP+ in the cytosol. Very-Long-Chain Enoyl Coenzyme A Reductase (EC 1.3.1.93), encoded by TECR or TECRL. PMID 10970790.
- cis-vaccenoyl-CoA + H+ + malonyl-CoA → 3-oxo-13-cis-eicosenoyl-CoA + CO2 + CoA in the cytosol. Very-Long-Chain 3-Oxoacyl Coenzyme A Synthase (EC 2.3.1.199), encoded by ELOVL5 or ELOVL1 or ELOVL4 or ELOVL3 or ELOVL7 or ELOVL6 or ELOVL2. PMID 10970790.
- 3-oxo-13-cis-eicosenoyl-CoA + H+ + NADPH → 3(S)-hydroxy-13-cis-eicosenoyl-CoA + NADP+ in the cytosol. Very-Long-Chain 3-Oxoacyl Coenzyme A Reductase (EC 1.1.1.330), encoded by HSD17B12. PMID 10970790.
- 3(S)-hydroxy-13-cis-eicosenoyl-CoA → H2O + trans,cis-2,13-eicosadienoyl-CoA in the cytosol. Very-Long-Chain (3R)-3-Hydroxyacyl Coenzyme A Dehydratase (EC 4.2.1.134), encoded by HACD3 or HIGD2A or HACD1 or HACD4 or HACD2. PMID 10970790.
- H+ + NADPH + trans,cis-2,13-eicosadienoyl-CoA → (13Z)-eicosenoyl-CoA + NADP+ in the cytosol. Very-Long-Chain Enoyl Coenzyme A Reductase (EC 1.3.1.93), encoded by TECR or TECRL. PMID 10970790.
- (7Z)-octadecenoyl-CoA + H+ + malonyl-CoA → 3-oxo-9-cis-eicosenoyl-CoA + CO2 + CoA in the cytosol. Very-Long-Chain 3-Oxoacyl Coenzyme A Synthase (EC 2.3.1.199), encoded by ELOVL5 or ELOVL1 or ELOVL4 or ELOVL3 or ELOVL7 or ELOVL6 or ELOVL2. PMID 10970790.
- 3-oxo-9-cis-eicosenoyl-CoA + H+ + NADPH → 3(S)-hydroxy-9-cis-eicosenoyl-CoA + NADP+ in the cytosol. Very-Long-Chain 3-Oxoacyl Coenzyme A Reductase (EC 1.1.1.330), encoded by HSD17B12. PMID 10970790.
- 3(S)-hydroxy-9-cis-eicosenoyl-CoA → H2O + trans,cis-2,9-eicosadienoyl-CoA in the cytosol. Very-Long-Chain (3R)-3-Hydroxyacyl Coenzyme A Dehydratase (EC 4.2.1.134), encoded by HACD3 or HIGD2A or HACD1 or HACD4 or HACD2. PMID 10970790.
- H+ + NADPH + trans,cis-2,9-eicosadienoyl-CoA → 9-eicosenoyl-CoA + NADP+ in the cytosol. Very-Long-Chain Enoyl Coenzyme A Reductase (EC 1.3.1.93), encoded by TECR or TECRL. PMID 10970790.
- 9-eicosenoyl-CoA + H+ + malonyl-CoA → 3-oxo-11cis-docosenoyl-CoA + CO2 + CoA in the cytosol. Very-Long-Chain 3-Oxoacyl Coenzyme A Synthase (EC 2.3.1.199), encoded by ELOVL5 or ELOVL1 or ELOVL4 or ELOVL3 or ELOVL7 or ELOVL6 or ELOVL2. PMID 10970790.
- 3-oxo-11cis-docosenoyl-CoA + H+ + NADPH → 3(S)-hydroxy-11-cis-docosenoyl-CoA + NADP+ in the cytosol. Very-Long-Chain 3-Oxoacyl Coenzyme A Reductase (EC 1.1.1.330), encoded by HSD17B12. PMID 10970790.
- 3(S)-hydroxy-11-cis-docosenoyl-CoA → H2O + trans,cis-2,11-docosadienoyl-CoA in the cytosol. Very-Long-Chain (3R)-3-Hydroxyacyl Coenzyme A Dehydratase (EC 4.2.1.134), encoded by HACD3 or HIGD2A or HACD1 or HACD4 or HACD2. PMID 10970790.
- H+ + NADPH + trans,cis-2,11-docosadienoyl-CoA → (11Z)-docosenoyl-CoA + NADP+ in the cytosol. Very-Long-Chain Enoyl Coenzyme A Reductase (EC 1.3.1.93), encoded by TECR or TECRL. PMID 10970790.
- (6Z,9Z)-octadecadienoyl-CoA + H+ + malonyl-CoA → 3-oxo-eicosadienoyl-CoA + CO2 + CoA in the cytosol. Very-Long-Chain 3-Oxoacyl Coenzyme A Synthase (EC 2.3.1.199), encoded by ELOVL5 or ELOVL1 or ELOVL4 or ELOVL3 or ELOVL7 or ELOVL6 or ELOVL2. PMID 10970790.
- 3-oxo-eicosadienoyl-CoA + H+ + NADPH → 3(S)-hydroxy-3-oxo-eicosadienoyl-CoA + NADP+ in the cytosol. Very-Long-Chain 3-Oxoacyl Coenzyme A Reductase (EC 1.1.1.330), encoded by HSD17B12. PMID 10970790.
- 3(S)-hydroxy-3-oxo-eicosadienoyl-CoA → H2O + trans,cis-2,8,11-eicosatrienoyl-CoA in the cytosol. Very-Long-Chain (3R)-3-Hydroxyacyl Coenzyme A Dehydratase (EC 4.2.1.134), encoded by HACD3 or HIGD2A or HACD1 or HACD4 or HACD2. PMID 10970790.
- H+ + NADPH + trans,cis-2,8,11-eicosatrienoyl-CoA → (8Z,11Z)-eicosadienoyl-CoA + NADP+ in the cytosol. Very-Long-Chain Enoyl Coenzyme A Reductase (EC 1.3.1.93), encoded by TECR or TECRL. PMID 10970790.

Genes: ELOVL5, ELOVL1, ELOVL4, ELOVL3, ELOVL7, ELOVL6, ELOVL2, HSD17B12, HACD3, HIGD2A, HACD1, HACD4, HACD2, TECR, TECRL

Subsystem: Fatty acid biosynthesis (unsaturated)